iML1515_RBA (SchubertP/DeleteriousGenes): Reactions with no subsystem (part 24 of 91)
Organism: Escherichia coli str. K-12 substr. MG1655
5462 reactions and 1613 genes.

- 4 macromolecule b0935 (P80645) [cytosol] + 12.7987 fwd efficiency FDMO4_enzyme [cytosol] => 1.524 compartment density for c [cytosol] + 1.524 compartment density for cell [cell]. FDMO4_enzyme concentration (µmol), encoded by ssuD.
- 4 macromolecule b0935 (P80645) [cytosol] + 8.93376 fwd efficiency FDMO6_enzyme [cytosol] => 1.524 compartment density for c [cytosol] + 1.524 compartment density for cell [cell]. FDMO6_enzyme concentration (µmol), encoded by ssuD.
- 4 macromolecule b0935 (P80645) [cytosol] + 6.52608 fwd efficiency FDMO_enzyme [cytosol] => 1.524 compartment density for c [cytosol] + 1.524 compartment density for cell [cell]. FDMO_enzyme concentration (µmol), encoded by ssuD.
- 4 macromolecule b0935 (P80645) [cytosol] + 7.34976 fwd efficiency FDMO2_enzyme [cytosol] => 1.524 compartment density for c [cytosol] + 1.524 compartment density for cell [cell]. FDMO2_enzyme concentration (µmol), encoded by ssuD.
- 0.001 N-Formylmethionyl-tRNA [cytosol] + 0.639 GTP [cytosol] + 2.236 H2O [cytosol] + 0.042 L-Alanyl-tRNA(Ala) [cytosol] + 0.014 L-Aspartyl-tRNA(Asp) [cytosol] + 0.015 L-Glutamyl-tRNA(Glu) [cytosol] + 0.01 L-Phenylalanyl-tRNA(Phe) [cytosol] + 0.022 Glycyl-tRNA(Gly) [cytosol] + 0.004 L-Histidyl-tRNA(His) [cytosol] + 0.018 L-Isoleucyl-tRNA(Ile) [cytosol] + 0.019 L-Lysine-tRNA (Lys) [cytosol] + 0.036 L-Leucyl-tRNA(Leu) [cytosol] + 0.004 L-Methionyl-tRNA (Met) [cytosol] + 0.009 L-Asparaginyl-tRNA(Asn) [cytosol] + 0.021 L-Prolyl-tRNA(Pro) [cytosol] + 0.021 L-Glutaminyl-tRNA(Gln) [cytosol] + 0.014 L-Arginyl-tRNA(Arg) [cytosol] + 0.02 L-Seryl-tRNA(Ser) [cytosol] + 0.015 L-Threonyl-tRNA(Thr) [cytosol] + 0.021 L-Valyl-tRNA(Val) [cytosol] + 0.004 L-Tryptophanyl-tRNA(Trp) [cytosol] + 0.01 L-Tyrosyl-tRNA(Tyr) [cytosol] + 1.595 ATP [cytosol] => 0.005 TRNA(Met) [cytosol] + 0.001 L-Methionine [cytosol] + 0.001 Formate [cytosol] + 0.639 GDP [cytosol] + 2.234 Phosphate [cytosol] + 2.554 H+ [cytosol] + 0.042 TRNA(Ala) [cytosol] + 0.014 TRNA(Asp) [cytosol] + 0.015 TRNA (Glu) [cytosol] + 0.01 TRNA(Phe) [cytosol] + 0.022 TRNA(Gly) [cytosol] + 0.004 TRNA(His) [cytosol] + 0.018 TRNA(Ile) [cytosol] + 0.019 TRNA(Lys) [cytosol] + 0.036 TRNA(Leu) [cytosol] + 0.009 TRNA Asn C10H17O10PR2 [cytosol] + 0.021 TRNA(Pro) [cytosol] + 0.021 TRNA(Gln) [cytosol] + 0.014 TRNA(Arg) [cytosol] + 0.02 TRNA(Ser) [cytosol] + 0.015 TRNA(Thr) [cytosol] + 0.021 TRNA(Val) [cytosol] + 0.004 TRNA(Trp) [cytosol] + 0.01 TRNA(Tyr) [cytosol] + 0.319 capacity pm_translation [cytosol] + 1.595 ADP [cytosol] + 0.0319 capacity pm_folding [cytosol] + 0.319 capacity pm_secretion [cytosol] + macromolecule b0936 (P75853) [inner membrane]. production reaction for b0936 (µmol), no gene assigned.
- 0.001 N-Formylmethionyl-tRNA + 0.383 GTP + 0.576 H2O + 0.022 L-Alanyl-tRNA(Ala) + 0.012 L-Aspartyl-tRNA(Asp) + 0.008 L-Glutamyl-tRNA(Glu) + 0.007 L-Phenylalanyl-tRNA(Phe) + 0.009 Glycyl-tRNA(Gly) + 0.007 L-Histidyl-tRNA(His) + 0.004 L-Isoleucyl-tRNA(Ile) + 0.007 L-Lysine-tRNA (Lys) + 0.032 L-Leucyl-tRNA(Leu) + 0.001 L-Methionyl-tRNA (Met) + 0.005 L-Asparaginyl-tRNA(Asn) + 0.011 L-Prolyl-tRNA(Pro) + 0.011 L-Glutaminyl-tRNA(Gln) + 0.011 L-Arginyl-tRNA(Arg) + 0.01 L-Seryl-tRNA(Ser) + 0.011 L-Threonyl-tRNA(Thr) + 0.014 L-Valyl-tRNA(Val) + 0.002 L-Tryptophanyl-tRNA(Trp) + 0.007 L-Tyrosyl-tRNA(Tyr) + 0.191 ATP => 0.002 TRNA(Met) + 0.001 L-Methionine + 0.001 Formate + 0.383 GDP + 0.574 Phosphate + 0.766 H+ + 0.022 TRNA(Ala) + 0.012 TRNA(Asp) + 0.008 TRNA (Glu) + 0.007 TRNA(Phe) + 0.009 TRNA(Gly) + 0.007 TRNA(His) + 0.004 TRNA(Ile) + 0.007 TRNA(Lys) + 0.032 TRNA(Leu) + 0.005 TRNA Asn C10H17O10PR2 + 0.011 TRNA(Pro) + 0.011 TRNA(Gln) + 0.011 TRNA(Arg) + 0.01 TRNA(Ser) + 0.011 TRNA(Thr) + 0.014 TRNA(Val) + 0.002 TRNA(Trp) + 0.007 TRNA(Tyr) + 0.191 capacity pm_translation + 0.191 ADP + 0.0191 capacity pm_folding + macromolecule b0937 (P80644) in the cytosol. production reaction for b0937 (µmol), no gene assigned.
- 2 macromolecule b0937 (P80644) [cytosol] + 0.103277 fwd efficiency FMNRx_iso1_enzyme [cytosol] => 0.382 compartment density for c [cytosol] + 0.382 compartment density for cell [cell]. FMNRx_iso1_enzyme concentration (µmol), encoded by ssuE.
- 2 macromolecule b0937 (P80644) [cytosol] + 0.103277 fwd efficiency FMNRx2_iso1_enzyme [cytosol] => 0.382 compartment density for c [cytosol] + 0.382 compartment density for cell [cell]. FMNRx2_iso1_enzyme concentration (µmol), encoded by ssuE.
- 0.001 N-Formylmethionyl-tRNA + 0.673 GTP + 1.011 H2O + 0.025 L-Alanyl-tRNA(Ala) + 0.004 L-Cysteinyl-tRNA(Cys) + 0.02 L-Aspartyl-tRNA(Asp) + 0.017 L-Glutamyl-tRNA(Glu) + 0.011 L-Phenylalanyl-tRNA(Phe) + 0.032 Glycyl-tRNA(Gly) + 0.006 L-Histidyl-tRNA(His) + 0.03 L-Isoleucyl-tRNA(Ile) + 0.021 L-Lysine-tRNA (Lys) + 0.036 L-Leucyl-tRNA(Leu) + 0.007 L-Methionyl-tRNA (Met) + 0.018 L-Asparaginyl-tRNA(Asn) + 0.019 L-Prolyl-tRNA(Pro) + 0.014 L-Glutaminyl-tRNA(Gln) + 0.017 L-Arginyl-tRNA(Arg) + 0.012 L-Seryl-tRNA(Ser) + 0.016 L-Threonyl-tRNA(Thr) + 0.021 L-Valyl-tRNA(Val) + 0.01 L-Tyrosyl-tRNA(Tyr) + 0.001 FMN + 0.336 ATP => 0.008 TRNA(Met) + 0.001 L-Methionine + 0.001 Formate + 0.673 GDP + 1.009 Phosphate + 1.346 H+ + 0.025 TRNA(Ala) + 0.004 TRNA(Cys) + 0.02 TRNA(Asp) + 0.017 TRNA (Glu) + 0.011 TRNA(Phe) + 0.032 TRNA(Gly) + 0.006 TRNA(His) + 0.03 TRNA(Ile) + 0.021 TRNA(Lys) + 0.036 TRNA(Leu) + 0.018 TRNA Asn C10H17O10PR2 + 0.019 TRNA(Pro) + 0.014 TRNA(Gln) + 0.017 TRNA(Arg) + 0.012 TRNA(Ser) + 0.016 TRNA(Thr) + 0.021 TRNA(Val) + 0.01 TRNA(Tyr) + 0.336 capacity pm_translation + 0.336 ADP + 0.0336 capacity pm_folding + macromolecule b0945 (P0A7E1) in the cytosol. production reaction for b0945 (µmol), no gene assigned.
- macromolecule b0945 (P0A7E1) [cytosol] + 31.974 fwd efficiency DHORD2_enzyme [cytosol] => 0.336 compartment density for c [cytosol] + 0.336 compartment density for cell [cell]. DHORD2_enzyme concentration (µmol), encoded by pyrD.
- macromolecule b0945 (P0A7E1) [cytosol] + 7.49232 fwd efficiency DHORD5_enzyme [cytosol] => 0.336 compartment density for c [cytosol] + 0.336 compartment density for cell [cell]. DHORD5_enzyme concentration (µmol), encoded by pyrD.
- 0.001 N-Formylmethionyl-tRNA + 0.345 GTP + 0.519 H2O + 0.01 L-Alanyl-tRNA(Ala) + 0.002 L-Cysteinyl-tRNA(Cys) + 0.012 L-Aspartyl-tRNA(Asp) + 0.009 L-Glutamyl-tRNA(Glu) + 0.01 L-Phenylalanyl-tRNA(Phe) + 0.024 Glycyl-tRNA(Gly) + 0.002 L-Histidyl-tRNA(His) + 0.006 L-Isoleucyl-tRNA(Ile) + 0.011 L-Lysine-tRNA (Lys) + 0.02 L-Leucyl-tRNA(Leu) + 0.008 L-Methionyl-tRNA (Met) + 0.004 L-Asparaginyl-tRNA(Asn) + 0.007 L-Prolyl-tRNA(Pro) + 0.004 L-Glutaminyl-tRNA(Gln) + 0.009 L-Arginyl-tRNA(Arg) + 0.004 L-Seryl-tRNA(Ser) + 0.008 L-Threonyl-tRNA(Thr) + 0.014 L-Valyl-tRNA(Val) + 0.003 L-Tryptophanyl-tRNA(Trp) + 0.005 L-Tyrosyl-tRNA(Tyr) + 0.172 ATP => 0.009 TRNA(Met) + 0.001 L-Methionine + 0.001 Formate + 0.345 GDP + 0.517 Phosphate + 0.69 H+ + 0.01 TRNA(Ala) + 0.002 TRNA(Cys) + 0.012 TRNA(Asp) + 0.009 TRNA (Glu) + 0.01 TRNA(Phe) + 0.024 TRNA(Gly) + 0.002 TRNA(His) + 0.006 TRNA(Ile) + 0.011 TRNA(Lys) + 0.02 TRNA(Leu) + 0.004 TRNA Asn C10H17O10PR2 + 0.007 TRNA(Pro) + 0.004 TRNA(Gln) + 0.009 TRNA(Arg) + 0.004 TRNA(Ser) + 0.008 TRNA(Thr) + 0.014 TRNA(Val) + 0.003 TRNA(Trp) + 0.005 TRNA(Tyr) + 0.172 capacity pm_translation + 0.172 ADP + 0.0172 capacity pm_folding + macromolecule b0954 (P0A6Q3) in the cytosol. production reaction for b0954 (µmol), no gene assigned.
- 2 macromolecule b0954 (P0A6Q3) [cytosol] + 133.615 fwd efficiency 3HAD140_iso2_enzyme [cytosol] => 0.344 compartment density for c [cytosol] + 0.344 compartment density for cell [cell]. 3HAD140_iso2_enzyme concentration (µmol), encoded by fabA.
- 2 macromolecule b0954 (P0A6Q3) [cytosol] + 133.751 fwd efficiency 3HAD60_iso2_enzyme [cytosol] => 0.344 compartment density for c [cytosol] + 0.344 compartment density for cell [cell]. 3HAD60_iso2_enzyme concentration (µmol), encoded by fabA.
- 2 macromolecule b0954 (P0A6Q3) [cytosol] + 126.628 fwd efficiency 3HAD121_iso2_enzyme [cytosol] => 0.344 compartment density for c [cytosol] + 0.344 compartment density for cell [cell]. 3HAD121_iso2_enzyme concentration (µmol), encoded by fabA.
- 2 macromolecule b0954 (P0A6Q3) [cytosol] + 21.7406 fwd efficiency T2DECAI_enzyme [cytosol] + 19.5665 rev efficiency T2DECAI_enzyme [cytosol] => 0.344 compartment density for c [cytosol] + 0.344 compartment density for cell [cell]. T2DECAI_enzyme concentration (µmol), encoded by fabA.
- 2 macromolecule b0954 (P0A6Q3) [cytosol] + 126.628 fwd efficiency 3HAD141_iso2_enzyme [cytosol] => 0.344 compartment density for c [cytosol] + 0.344 compartment density for cell [cell]. 3HAD141_iso2_enzyme concentration (µmol), encoded by fabA.
- 2 macromolecule b0954 (P0A6Q3) [cytosol] + 126.628 fwd efficiency 3HAD161_iso2_enzyme [cytosol] => 0.344 compartment density for c [cytosol] + 0.344 compartment density for cell [cell]. 3HAD161_iso2_enzyme concentration (µmol), encoded by fabA.
- 2 macromolecule b0954 (P0A6Q3) [cytosol] + 17.8675 fwd efficiency 3HAD180_iso2_enzyme [cytosol] => 0.344 compartment density for c [cytosol] + 0.344 compartment density for cell [cell]. 3HAD180_iso2_enzyme concentration (µmol), encoded by fabA.
- 2 macromolecule b0954 (P0A6Q3) [cytosol] + 69.9811 fwd efficiency 3HAD181_iso2_enzyme [cytosol] => 0.344 compartment density for c [cytosol] + 0.344 compartment density for cell [cell]. 3HAD181_iso2_enzyme concentration (µmol), encoded by fabA.
- 2 macromolecule b0954 (P0A6Q3) [cytosol] + 133.615 fwd efficiency 3HAD160_iso2_enzyme [cytosol] => 0.344 compartment density for c [cytosol] + 0.344 compartment density for cell [cell]. 3HAD160_iso2_enzyme concentration (µmol), encoded by fabA.
- 2 macromolecule b0954 (P0A6Q3) [cytosol] + 133.615 fwd efficiency 3HAD120_iso2_enzyme [cytosol] => 0.344 compartment density for c [cytosol] + 0.344 compartment density for cell [cell]. 3HAD120_iso2_enzyme concentration (µmol), encoded by fabA.
- 2 macromolecule b0954 (P0A6Q3) [cytosol] + 133.615 fwd efficiency 3HAD100_iso2_enzyme [cytosol] => 0.344 compartment density for c [cytosol] + 0.344 compartment density for cell [cell]. 3HAD100_iso2_enzyme concentration (µmol), encoded by fabA.
- 2 macromolecule b0954 (P0A6Q3) [cytosol] + 133.609 fwd efficiency 3HAD80_iso2_enzyme [cytosol] => 0.344 compartment density for c [cytosol] + 0.344 compartment density for cell [cell]. 3HAD80_iso2_enzyme concentration (µmol), encoded by fabA.
- 0.001 N-Formylmethionyl-tRNA + 0.305 GTP + 0.459 H2O + 0.015 L-Alanyl-tRNA(Ala) + 0.001 L-Cysteinyl-tRNA(Cys) + 0.011 L-Aspartyl-tRNA(Asp) + 0.004 L-Glutamyl-tRNA(Glu) + 0.004 L-Phenylalanyl-tRNA(Phe) + 0.008 Glycyl-tRNA(Gly) + 0.007 L-Histidyl-tRNA(His) + 0.01 L-Isoleucyl-tRNA(Ile) + 0.005 L-Lysine-tRNA (Lys) + 0.018 L-Leucyl-tRNA(Leu) + 0.006 L-Methionyl-tRNA (Met) + 0.007 L-Asparaginyl-tRNA(Asn) + 0.009 L-Prolyl-tRNA(Pro) + 0.007 L-Glutaminyl-tRNA(Gln) + 0.007 L-Arginyl-tRNA(Arg) + 0.005 L-Seryl-tRNA(Ser) + 0.01 L-Threonyl-tRNA(Thr) + 0.012 L-Valyl-tRNA(Val) + 0.003 L-Tryptophanyl-tRNA(Trp) + 0.003 L-Tyrosyl-tRNA(Tyr) + 0.152 ATP => 0.007 TRNA(Met) + 0.001 L-Methionine + 0.001 Formate + 0.305 GDP + 0.457 Phosphate + 0.61 H+ + 0.015 TRNA(Ala) + 0.001 TRNA(Cys) + 0.011 TRNA(Asp) + 0.004 TRNA (Glu) + 0.004 TRNA(Phe) + 0.008 TRNA(Gly) + 0.007 TRNA(His) + 0.01 TRNA(Ile) + 0.005 TRNA(Lys) + 0.018 TRNA(Leu) + 0.007 TRNA Asn C10H17O10PR2 + 0.009 TRNA(Pro) + 0.007 TRNA(Gln) + 0.007 TRNA(Arg) + 0.005 TRNA(Ser) + 0.01 TRNA(Thr) + 0.012 TRNA(Val) + 0.003 TRNA(Trp) + 0.003 TRNA(Tyr) + 0.152 capacity pm_translation + 0.152 ADP + 0.0152 capacity pm_folding + macromolecule b0963 (P0A731) in the cytosol. production reaction for b0963 (µmol), no gene assigned.
- 6 macromolecule b0963 (P0A731) [cytosol] + 722.589 fwd efficiency MGSA_enzyme [cytosol] => 0.912 compartment density for c [cytosol] + 0.912 compartment density for cell [cell]. MGSA_enzyme concentration (µmol), encoded by mgsA.
- 0.001 N-Formylmethionyl-tRNA + 0.185 GTP + 0.279 H2O + 0.005 L-Alanyl-tRNA(Ala) + 0.002 L-Cysteinyl-tRNA(Cys) + 0.003 L-Aspartyl-tRNA(Asp) + 0.008 L-Glutamyl-tRNA(Glu) + 0.002 L-Phenylalanyl-tRNA(Phe) + 0.011 Glycyl-tRNA(Gly) + 0.002 L-Histidyl-tRNA(His) + 0.003 L-Isoleucyl-tRNA(Ile) + 0.005 L-Lysine-tRNA (Lys) + 0.007 L-Leucyl-tRNA(Leu) + 0.002 L-Methionyl-tRNA (Met) + 0.001 L-Asparaginyl-tRNA(Asn) + 0.003 L-Prolyl-tRNA(Pro) + 0.004 L-Glutaminyl-tRNA(Gln) + 0.008 L-Arginyl-tRNA(Arg) + 0.006 L-Seryl-tRNA(Ser) + 0.004 L-Threonyl-tRNA(Thr) + 0.01 L-Valyl-tRNA(Val) + 0.002 L-Tryptophanyl-tRNA(Trp) + 0.004 L-Tyrosyl-tRNA(Tyr) + 0.092 ATP => 0.003 TRNA(Met) + 0.001 L-Methionine + 0.001 Formate + 0.185 GDP + 0.277 Phosphate + 0.37 H+ + 0.005 TRNA(Ala) + 0.002 TRNA(Cys) + 0.003 TRNA(Asp) + 0.008 TRNA (Glu) + 0.002 TRNA(Phe) + 0.011 TRNA(Gly) + 0.002 TRNA(His) + 0.003 TRNA(Ile) + 0.005 TRNA(Lys) + 0.007 TRNA(Leu) + 0.001 TRNA Asn C10H17O10PR2 + 0.003 TRNA(Pro) + 0.004 TRNA(Gln) + 0.008 TRNA(Arg) + 0.006 TRNA(Ser) + 0.004 TRNA(Thr) + 0.01 TRNA(Val) + 0.002 TRNA(Trp) + 0.004 TRNA(Tyr) + 0.092 capacity pm_translation + 0.092 ADP + 0.0092 capacity pm_folding + macromolecule b0968 (P0AB65) in the cytosol. production reaction for b0968 (µmol), no gene assigned.
- macromolecule b0968 (P0AB65) [cytosol] + 70.5989 fwd efficiency APH120_enzyme [cytosol] => 0.092 compartment density for c [cytosol] + 0.092 compartment density for cell [cell]. APH120_enzyme concentration (µmol), encoded by yccX.
- macromolecule b0968 (P0AB65) [cytosol] + 70.5989 fwd efficiency APH141_enzyme [cytosol] => 0.092 compartment density for c [cytosol] + 0.092 compartment density for cell [cell]. APH141_enzyme concentration (µmol), encoded by yccX.
- macromolecule b0968 (P0AB65) [cytosol] + 70.5989 fwd efficiency APH180_enzyme [cytosol] => 0.092 compartment density for c [cytosol] + 0.092 compartment density for cell [cell]. APH180_enzyme concentration (µmol), encoded by yccX.
- macromolecule b0968 (P0AB65) [cytosol] + 70.5989 fwd efficiency APH140_enzyme [cytosol] => 0.092 compartment density for c [cytosol] + 0.092 compartment density for cell [cell]. APH140_enzyme concentration (µmol), encoded by yccX.
- macromolecule b0968 (P0AB65) [cytosol] + 70.5989 fwd efficiency APH161_enzyme [cytosol] => 0.092 compartment density for c [cytosol] + 0.092 compartment density for cell [cell]. APH161_enzyme concentration (µmol), encoded by yccX.
- macromolecule b0968 (P0AB65) [cytosol] + 70.5989 fwd efficiency APH160_enzyme [cytosol] => 0.092 compartment density for c [cytosol] + 0.092 compartment density for cell [cell]. APH160_enzyme concentration (µmol), encoded by yccX.
- macromolecule b0968 (P0AB65) [cytosol] + 70.5989 fwd efficiency APH181_enzyme [cytosol] => 0.092 compartment density for c [cytosol] + 0.092 compartment density for cell [cell]. APH181_enzyme concentration (µmol), encoded by yccX.
- 0.001 N-Formylmethionyl-tRNA [cytosol] + 0.745 GTP [cytosol] + 2.607 H2O [cytosol] + 0.04 L-Alanyl-tRNA(Ala) [cytosol] + 0.014 L-Cysteinyl-tRNA(Cys) [cytosol] + 0.022 L-Aspartyl-tRNA(Asp) [cytosol] + 0.016 L-Glutamyl-tRNA(Glu) [cytosol] + 0.013 L-Phenylalanyl-tRNA(Phe) [cytosol] + 0.032 Glycyl-tRNA(Gly) [cytosol] + 0.009 L-Histidyl-tRNA(His) [cytosol] + 0.023 L-Isoleucyl-tRNA(Ile) [cytosol] + 0.015 L-Lysine-tRNA (Lys) [cytosol] + 0.02 L-Leucyl-tRNA(Leu) [cytosol] + 0.011 L-Methionyl-tRNA (Met) [cytosol] + 0.011 L-Asparaginyl-tRNA(Asn) [cytosol] + 0.022 L-Prolyl-tRNA(Pro) [cytosol] + 0.016 L-Glutaminyl-tRNA(Gln) [cytosol] + 0.022 L-Arginyl-tRNA(Arg) [cytosol] + 0.021 L-Seryl-tRNA(Ser) [cytosol] + 0.023 L-Threonyl-tRNA(Thr) [cytosol] + 0.023 L-Valyl-tRNA(Val) [cytosol] + 0.007 L-Tryptophanyl-tRNA(Trp) [cytosol] + 0.012 L-Tyrosyl-tRNA(Tyr) [cytosol] + 0.001 [4Fe-4S] iron-sulfur cluster [cytosol] + 1.86 ATP [cytosol] => 0.012 TRNA(Met) [cytosol] + 0.001 L-Methionine [cytosol] + 0.001 Formate [cytosol] + 0.745 GDP [cytosol] + 2.605 Phosphate [cytosol] + 2.978 H+ [cytosol] + 0.04 TRNA(Ala) [cytosol] + 0.014 TRNA(Cys) [cytosol] + 0.022 TRNA(Asp) [cytosol] + 0.016 TRNA (Glu) [cytosol] + 0.013 TRNA(Phe) [cytosol] + 0.032 TRNA(Gly) [cytosol] + 0.009 TRNA(His) [cytosol] + 0.023 TRNA(Ile) [cytosol] + 0.015 TRNA(Lys) [cytosol] + 0.02 TRNA(Leu) [cytosol] + 0.011 TRNA Asn C10H17O10PR2 [cytosol] + 0.022 TRNA(Pro) [cytosol] + 0.016 TRNA(Gln) [cytosol] + 0.022 TRNA(Arg) [cytosol] + 0.021 TRNA(Ser) [cytosol] + 0.023 TRNA(Thr) [cytosol] + 0.023 TRNA(Val) [cytosol] + 0.007 TRNA(Trp) [cytosol] + 0.012 TRNA(Tyr) [cytosol] + 0.372 capacity pm_translation [cytosol] + 1.86 ADP [cytosol] + 0.0372 capacity pm_folding [cytosol] + 0.372 capacity pm_secretion [cytosol] + macromolecule b0972 (P69739) [inner membrane]. production reaction for b0972 (µmol), no gene assigned.
- 4 macromolecule b0972 (P69739) [inner membrane] + 4 macromolecule b0973 (P0ACD8) [inner membrane] + 2 macromolecule b0974 (P0AAM1) [inner membrane] + 15.84 fwd efficiency HYD2pp_iso1_enzyme [cytosol] => 4.346 compartment density for im [inner membrane] + 4.346 compartment density for cell [cell]. HYD2pp_iso1_enzyme concentration (µmol), encoded by hyaA and hyaB and hyaC.
- 4 macromolecule b0972 (P69739) [inner membrane] + 4 macromolecule b0973 (P0ACD8) [inner membrane] + 2 macromolecule b0974 (P0AAM1) [inner membrane] + 15.84 fwd efficiency HYD1pp_iso1_enzyme [cytosol] => 4.346 compartment density for im [inner membrane] + 4.346 compartment density for cell [cell]. HYD1pp_iso1_enzyme concentration (µmol), encoded by hyaA and hyaB and hyaC.
- 4 macromolecule b0972 (P69739) [inner membrane] + 4 macromolecule b0973 (P0ACD8) [inner membrane] + 2 macromolecule b0974 (P0AAM1) [inner membrane] + 15.84 fwd efficiency HYD3pp_iso1_enzyme [cytosol] => 4.346 compartment density for im [inner membrane] + 4.346 compartment density for cell [cell]. HYD3pp_iso1_enzyme concentration (µmol), encoded by hyaA and hyaB and hyaC.
- 0.001 N-Formylmethionyl-tRNA [cytosol] + 1.195 GTP [cytosol] + 1.794 H2O [cytosol] + 0.052 L-Alanyl-tRNA(Ala) [cytosol] + 0.012 L-Cysteinyl-tRNA(Cys) [cytosol] + 0.037 L-Aspartyl-tRNA(Asp) [cytosol] + 0.029 L-Glutamyl-tRNA(Glu) [cytosol] + 0.021 L-Phenylalanyl-tRNA(Phe) [cytosol] + 0.051 Glycyl-tRNA(Gly) [cytosol] + 0.016 L-Histidyl-tRNA(His) [cytosol] + 0.041 L-Isoleucyl-tRNA(Ile) [cytosol] + 0.022 L-Lysine-tRNA (Lys) [cytosol] + 0.048 L-Leucyl-tRNA(Leu) [cytosol] + 0.016 L-Methionyl-tRNA (Met) [cytosol] + 0.035 L-Asparaginyl-tRNA(Asn) [cytosol] + 0.034 L-Prolyl-tRNA(Pro) [cytosol] + 0.026 L-Glutaminyl-tRNA(Gln) [cytosol] + 0.03 L-Arginyl-tRNA(Arg) [cytosol] + 0.027 L-Seryl-tRNA(Ser) [cytosol] + 0.028 L-Threonyl-tRNA(Thr) [cytosol] + 0.039 L-Valyl-tRNA(Val) [cytosol] + 0.016 L-Tryptophanyl-tRNA(Trp) [cytosol] + 0.017 L-Tyrosyl-tRNA(Tyr) [cytosol] + 0.001 Nickel [cytosol] + 0.597 ATP [cytosol] => 0.017 TRNA(Met) [cytosol] + 0.001 L-Methionine [cytosol] + 0.001 Formate [cytosol] + 1.195 GDP [cytosol] + 1.792 Phosphate [cytosol] + 2.39 H+ [cytosol] + 0.052 TRNA(Ala) [cytosol] + 0.012 TRNA(Cys) [cytosol] + 0.037 TRNA(Asp) [cytosol] + 0.029 TRNA (Glu) [cytosol] + 0.021 TRNA(Phe) [cytosol] + 0.051 TRNA(Gly) [cytosol] + 0.016 TRNA(His) [cytosol] + 0.041 TRNA(Ile) [cytosol] + 0.022 TRNA(Lys) [cytosol] + 0.048 TRNA(Leu) [cytosol] + 0.035 TRNA Asn C10H17O10PR2 [cytosol] + 0.034 TRNA(Pro) [cytosol] + 0.026 TRNA(Gln) [cytosol] + 0.03 TRNA(Arg) [cytosol] + 0.027 TRNA(Ser) [cytosol] + 0.028 TRNA(Thr) [cytosol] + 0.039 TRNA(Val) [cytosol] + 0.016 TRNA(Trp) [cytosol] + 0.017 TRNA(Tyr) [cytosol] + 0.597 capacity pm_translation [cytosol] + 0.597 ADP [cytosol] + 0.0597 capacity pm_folding [cytosol] + macromolecule b0973 (P0ACD8) [inner membrane]. production reaction for b0973 (µmol), no gene assigned.
- 0.001 N-Formylmethionyl-tRNA [cytosol] + 0.471 GTP [cytosol] + 0.708 H2O [cytosol] + 0.015 L-Alanyl-tRNA(Ala) [cytosol] + 0.001 L-Cysteinyl-tRNA(Cys) [cytosol] + 0.006 L-Aspartyl-tRNA(Asp) [cytosol] + 0.008 L-Glutamyl-tRNA(Glu) [cytosol] + 0.018 L-Phenylalanyl-tRNA(Phe) [cytosol] + 0.017 Glycyl-tRNA(Gly) [cytosol] + 0.009 L-Histidyl-tRNA(His) [cytosol] + 0.018 L-Isoleucyl-tRNA(Ile) [cytosol] + 0.007 L-Lysine-tRNA (Lys) [cytosol] + 0.016 L-Leucyl-tRNA(Leu) [cytosol] + 0.014 L-Methionyl-tRNA (Met) [cytosol] + 0.006 L-Asparaginyl-tRNA(Asn) [cytosol] + 0.007 L-Prolyl-tRNA(Pro) [cytosol] + 0.005 L-Glutaminyl-tRNA(Gln) [cytosol] + 0.013 L-Arginyl-tRNA(Arg) [cytosol] + 0.018 L-Seryl-tRNA(Ser) [cytosol] + 0.008 L-Threonyl-tRNA(Thr) [cytosol] + 0.022 L-Valyl-tRNA(Val) [cytosol] + 0.011 L-Tryptophanyl-tRNA(Trp) [cytosol] + 0.016 L-Tyrosyl-tRNA(Tyr) [cytosol] + 0.235 ATP [cytosol] => 0.015 TRNA(Met) [cytosol] + 0.001 L-Methionine [cytosol] + 0.001 Formate [cytosol] + 0.471 GDP [cytosol] + 0.706 Phosphate [cytosol] + 0.942 H+ [cytosol] + 0.015 TRNA(Ala) [cytosol] + 0.001 TRNA(Cys) [cytosol] + 0.006 TRNA(Asp) [cytosol] + 0.008 TRNA (Glu) [cytosol] + 0.018 TRNA(Phe) [cytosol] + 0.017 TRNA(Gly) [cytosol] + 0.009 TRNA(His) [cytosol] + 0.018 TRNA(Ile) [cytosol] + 0.007 TRNA(Lys) [cytosol] + 0.016 TRNA(Leu) [cytosol] + 0.006 TRNA Asn C10H17O10PR2 [cytosol] + 0.007 TRNA(Pro) [cytosol] + 0.005 TRNA(Gln) [cytosol] + 0.013 TRNA(Arg) [cytosol] + 0.018 TRNA(Ser) [cytosol] + 0.008 TRNA(Thr) [cytosol] + 0.022 TRNA(Val) [cytosol] + 0.011 TRNA(Trp) [cytosol] + 0.016 TRNA(Tyr) [cytosol] + 0.235 capacity pm_translation [cytosol] + 0.235 ADP [cytosol] + 0.0235 capacity pm_folding [cytosol] + macromolecule b0974 (P0AAM1) [inner membrane]. production reaction for b0974 (µmol), no gene assigned.
- 0.001 N-Formylmethionyl-tRNA [cytosol] + 1.029 GTP [cytosol] + 1.545 H2O [cytosol] + 0.052 L-Alanyl-tRNA(Ala) [cytosol] + 0.001 L-Cysteinyl-tRNA(Cys) [cytosol] + 0.013 L-Aspartyl-tRNA(Asp) [cytosol] + 0.021 L-Glutamyl-tRNA(Glu) [cytosol] + 0.034 L-Phenylalanyl-tRNA(Phe) [cytosol] + 0.04 Glycyl-tRNA(Gly) [cytosol] + 0.01 L-Histidyl-tRNA(His) [cytosol] + 0.028 L-Isoleucyl-tRNA(Ile) [cytosol] + 0.011 L-Lysine-tRNA (Lys) [cytosol] + 0.067 L-Leucyl-tRNA(Leu) [cytosol] + 0.026 L-Methionyl-tRNA (Met) [cytosol] + 0.013 L-Asparaginyl-tRNA(Asn) [cytosol] + 0.023 L-Prolyl-tRNA(Pro) [cytosol] + 0.03 L-Glutaminyl-tRNA(Gln) [cytosol] + 0.022 L-Arginyl-tRNA(Arg) [cytosol] + 0.025 L-Seryl-tRNA(Ser) [cytosol] + 0.029 L-Threonyl-tRNA(Thr) [cytosol] + 0.033 L-Valyl-tRNA(Val) [cytosol] + 0.018 L-Tryptophanyl-tRNA(Trp) [cytosol] + 0.018 L-Tyrosyl-tRNA(Tyr) [cytosol] + 0.001 Protoheme [cytosol] + 0.514 ATP [cytosol] => 0.027 TRNA(Met) [cytosol] + 0.001 L-Methionine [cytosol] + 0.001 Formate [cytosol] + 1.029 GDP [cytosol] + 1.543 Phosphate [cytosol] + 2.058 H+ [cytosol] + 0.052 TRNA(Ala) [cytosol] + 0.001 TRNA(Cys) [cytosol] + 0.013 TRNA(Asp) [cytosol] + 0.021 TRNA (Glu) [cytosol] + 0.034 TRNA(Phe) [cytosol] + 0.04 TRNA(Gly) [cytosol] + 0.01 TRNA(His) [cytosol] + 0.028 TRNA(Ile) [cytosol] + 0.011 TRNA(Lys) [cytosol] + 0.067 TRNA(Leu) [cytosol] + 0.013 TRNA Asn C10H17O10PR2 [cytosol] + 0.023 TRNA(Pro) [cytosol] + 0.03 TRNA(Gln) [cytosol] + 0.022 TRNA(Arg) [cytosol] + 0.025 TRNA(Ser) [cytosol] + 0.029 TRNA(Thr) [cytosol] + 0.033 TRNA(Val) [cytosol] + 0.018 TRNA(Trp) [cytosol] + 0.018 TRNA(Tyr) [cytosol] + 0.514 capacity pm_translation [cytosol] + 0.514 ADP [cytosol] + 0.0514 capacity pm_folding [cytosol] + macromolecule b0978 (P26459) [inner membrane]. production reaction for b0978 (µmol), no gene assigned.
- macromolecule b0978 (P26459) [inner membrane] + macromolecule b0979 (P26458) [inner membrane] + 15.84 fwd efficiency CYTBDpp_iso2_enzyme [cytosol] => 0.892 compartment density for im [inner membrane] + 0.892 compartment density for cell [cell]. CYTBDpp_iso2_enzyme concentration (µmol), encoded by appC and appB.
- macromolecule b0978 (P26459) [inner membrane] + macromolecule b0979 (P26458) [inner membrane] + 15.84 fwd efficiency CYTBD2pp_enzyme [cytosol] => 0.892 compartment density for im [inner membrane] + 0.892 compartment density for cell [cell]. CYTBD2pp_enzyme concentration (µmol), encoded by appC and appB.
- 0.001 N-Formylmethionyl-tRNA [cytosol] + 0.757 GTP [cytosol] + 1.137 H2O [cytosol] + 0.027 L-Alanyl-tRNA(Ala) [cytosol] + 0.005 L-Cysteinyl-tRNA(Cys) [cytosol] + 0.011 L-Aspartyl-tRNA(Asp) [cytosol] + 0.008 L-Glutamyl-tRNA(Glu) [cytosol] + 0.028 L-Phenylalanyl-tRNA(Phe) [cytosol] + 0.033 Glycyl-tRNA(Gly) [cytosol] + 0.002 L-Histidyl-tRNA(His) [cytosol] + 0.024 L-Isoleucyl-tRNA(Ile) [cytosol] + 0.006 L-Lysine-tRNA (Lys) [cytosol] + 0.064 L-Leucyl-tRNA(Leu) [cytosol] + 0.016 L-Methionyl-tRNA (Met) [cytosol] + 0.01 L-Asparaginyl-tRNA(Asn) [cytosol] + 0.02 L-Prolyl-tRNA(Pro) [cytosol] + 0.009 L-Glutaminyl-tRNA(Gln) [cytosol] + 0.017 L-Arginyl-tRNA(Arg) [cytosol] + 0.021 L-Seryl-tRNA(Ser) [cytosol] + 0.015 L-Threonyl-tRNA(Thr) [cytosol] + 0.034 L-Valyl-tRNA(Val) [cytosol] + 0.017 L-Tryptophanyl-tRNA(Trp) [cytosol] + 0.011 L-Tyrosyl-tRNA(Tyr) [cytosol] + 0.001 Protoheme [cytosol] + 0.378 ATP [cytosol] => 0.017 TRNA(Met) [cytosol] + 0.001 L-Methionine [cytosol] + 0.001 Formate [cytosol] + 0.757 GDP [cytosol] + 1.135 Phosphate [cytosol] + 1.514 H+ [cytosol] + 0.027 TRNA(Ala) [cytosol] + 0.005 TRNA(Cys) [cytosol] + 0.011 TRNA(Asp) [cytosol] + 0.008 TRNA (Glu) [cytosol] + 0.028 TRNA(Phe) [cytosol] + 0.033 TRNA(Gly) [cytosol] + 0.002 TRNA(His) [cytosol] + 0.024 TRNA(Ile) [cytosol] + 0.006 TRNA(Lys) [cytosol] + 0.064 TRNA(Leu) [cytosol] + 0.01 TRNA Asn C10H17O10PR2 [cytosol] + 0.02 TRNA(Pro) [cytosol] + 0.009 TRNA(Gln) [cytosol] + 0.017 TRNA(Arg) [cytosol] + 0.021 TRNA(Ser) [cytosol] + 0.015 TRNA(Thr) [cytosol] + 0.034 TRNA(Val) [cytosol] + 0.017 TRNA(Trp) [cytosol] + 0.011 TRNA(Tyr) [cytosol] + 0.378 capacity pm_translation [cytosol] + 0.378 ADP [cytosol] + 0.0378 capacity pm_folding [cytosol] + macromolecule b0979 (P26458) [inner membrane]. production reaction for b0979 (µmol), no gene assigned.
- 0.001 N-Formylmethionyl-tRNA [cytosol] + 0.865 GTP [cytosol] + 3.027 H2O [cytosol] + 0.04 L-Alanyl-tRNA(Ala) [cytosol] + 0.008 L-Cysteinyl-tRNA(Cys) [cytosol] + 0.019 L-Aspartyl-tRNA(Asp) [cytosol] + 0.021 L-Glutamyl-tRNA(Glu) [cytosol] + 0.013 L-Phenylalanyl-tRNA(Phe) [cytosol] + 0.029 Glycyl-tRNA(Gly) [cytosol] + 0.008 L-Histidyl-tRNA(His) [cytosol] + 0.017 L-Isoleucyl-tRNA(Ile) [cytosol] + 0.015 L-Lysine-tRNA (Lys) [cytosol] + 0.058 L-Leucyl-tRNA(Leu) [cytosol] + 0.006 L-Methionyl-tRNA (Met) [cytosol] + 0.016 L-Asparaginyl-tRNA(Asn) [cytosol] + 0.032 L-Prolyl-tRNA(Pro) [cytosol] + 0.03 L-Glutaminyl-tRNA(Gln) [cytosol] + 0.022 L-Arginyl-tRNA(Arg) [cytosol] + 0.028 L-Seryl-tRNA(Ser) [cytosol] + 0.034 L-Threonyl-tRNA(Thr) [cytosol] + 0.024 L-Valyl-tRNA(Val) [cytosol] + 0.008 L-Tryptophanyl-tRNA(Trp) [cytosol] + 0.004 L-Tyrosyl-tRNA(Tyr) [cytosol] + 2.16 ATP [cytosol] => 0.007 TRNA(Met) [cytosol] + 0.001 L-Methionine [cytosol] + 0.001 Formate [cytosol] + 0.865 GDP [cytosol] + 3.025 Phosphate [cytosol] + 3.458 H+ [cytosol] + 0.04 TRNA(Ala) [cytosol] + 0.008 TRNA(Cys) [cytosol] + 0.019 TRNA(Asp) [cytosol] + 0.021 TRNA (Glu) [cytosol] + 0.013 TRNA(Phe) [cytosol] + 0.029 TRNA(Gly) [cytosol] + 0.008 TRNA(His) [cytosol] + 0.017 TRNA(Ile) [cytosol] + 0.015 TRNA(Lys) [cytosol] + 0.058 TRNA(Leu) [cytosol] + 0.016 TRNA Asn C10H17O10PR2 [cytosol] + 0.032 TRNA(Pro) [cytosol] + 0.03 TRNA(Gln) [cytosol] + 0.022 TRNA(Arg) [cytosol] + 0.028 TRNA(Ser) [cytosol] + 0.034 TRNA(Thr) [cytosol] + 0.024 TRNA(Val) [cytosol] + 0.008 TRNA(Trp) [cytosol] + 0.004 TRNA(Tyr) [cytosol] + 0.432 capacity pm_translation [cytosol] + 2.16 ADP [cytosol] + 0.0432 capacity pm_folding [cytosol] + 0.432 capacity pm_secretion [cytosol] + macromolecule b0980 (P07102) [periplasm]. production reaction for b0980 (µmol), no gene assigned.
- 2 macromolecule b0980 (P07102) [periplasm] + 79.7702 fwd efficiency PHYTSpp_enzyme [cytosol] => 0.864 compartment density for p [periplasm] + 0.864 compartment density for cell [cell]. PHYTSpp_enzyme concentration (µmol), encoded by appA.
- 2 macromolecule b0980 (P07102) [periplasm] + 54.1411 fwd efficiency NTP3pp_enzyme [cytosol] => 0.864 compartment density for p [periplasm] + 0.864 compartment density for cell [cell]. NTP3pp_enzyme concentration (µmol), encoded by appA.
- 0.001 N-Formylmethionyl-tRNA [cytosol] + 0.781 GTP [cytosol] + 1.173 H2O [cytosol] + 0.04 L-Alanyl-tRNA(Ala) [cytosol] + 0.01 L-Cysteinyl-tRNA(Cys) [cytosol] + 0.025 L-Aspartyl-tRNA(Asp) [cytosol] + 0.024 L-Glutamyl-tRNA(Glu) [cytosol] + 0.01 L-Phenylalanyl-tRNA(Phe) [cytosol] + 0.024 Glycyl-tRNA(Gly) [cytosol] + 0.014 L-Histidyl-tRNA(His) [cytosol] + 0.025 L-Isoleucyl-tRNA(Ile) [cytosol] + 0.031 L-Lysine-tRNA (Lys) [cytosol] + 0.024 L-Leucyl-tRNA(Leu) [cytosol] + 0.011 L-Methionyl-tRNA (Met) [cytosol] + 0.015 L-Asparaginyl-tRNA(Asn) [cytosol] + 0.014 L-Prolyl-tRNA(Pro) [cytosol] + 0.018 L-Glutaminyl-tRNA(Gln) [cytosol] + 0.02 L-Arginyl-tRNA(Arg) [cytosol] + 0.026 L-Seryl-tRNA(Ser) [cytosol] + 0.021 L-Threonyl-tRNA(Thr) [cytosol] + 0.02 L-Valyl-tRNA(Val) [cytosol] + 0.009 L-Tryptophanyl-tRNA(Trp) [cytosol] + 0.009 L-Tyrosyl-tRNA(Tyr) [cytosol] + 0.39 ATP [cytosol] => 0.012 TRNA(Met) [cytosol] + 0.001 L-Methionine [cytosol] + 0.001 Formate [cytosol] + 0.781 GDP [cytosol] + 1.171 Phosphate [cytosol] + 1.562 H+ [cytosol] + 0.04 TRNA(Ala) [cytosol] + 0.01 TRNA(Cys) [cytosol] + 0.025 TRNA(Asp) [cytosol] + 0.024 TRNA (Glu) [cytosol] + 0.01 TRNA(Phe) [cytosol] + 0.024 TRNA(Gly) [cytosol] + 0.014 TRNA(His) [cytosol] + 0.025 TRNA(Ile) [cytosol] + 0.031 TRNA(Lys) [cytosol] + 0.024 TRNA(Leu) [cytosol] + 0.015 TRNA Asn C10H17O10PR2 [cytosol] + 0.014 TRNA(Pro) [cytosol] + 0.018 TRNA(Gln) [cytosol] + 0.02 TRNA(Arg) [cytosol] + 0.026 TRNA(Ser) [cytosol] + 0.021 TRNA(Thr) [cytosol] + 0.02 TRNA(Val) [cytosol] + 0.009 TRNA(Trp) [cytosol] + 0.009 TRNA(Tyr) [cytosol] + 0.39 capacity pm_translation [cytosol] + 0.39 ADP [cytosol] + 0.039 capacity pm_folding [cytosol] + macromolecule b0996 (P33226) [inner membrane]. production reaction for b0996 (µmol), no gene assigned.
- macromolecule b0996 (P33226) [inner membrane] + macromolecule b0997 (P33225) [inner membrane] + 15.84 fwd efficiency TMAOR2pp_iso1_enzyme [cytosol] => 1.238 compartment density for im [inner membrane] + 1.238 compartment density for cell [cell]. TMAOR2pp_iso1_enzyme concentration (µmol), encoded by torC and torA.
- macromolecule b0996 (P33226) [inner membrane] + macromolecule b0997 (P33225) [inner membrane] + 15.84 fwd efficiency TMAOR1pp_iso1_enzyme [cytosol] => 1.238 compartment density for im [inner membrane] + 1.238 compartment density for cell [cell]. TMAOR1pp_iso1_enzyme concentration (µmol), encoded by torC and torA.
- 0.001 N-Formylmethionyl-tRNA [cytosol] + 1.697 GTP [cytosol] + 5.939 H2O [cytosol] + 0.074 L-Alanyl-tRNA(Ala) [cytosol] + 0.01 L-Cysteinyl-tRNA(Cys) [cytosol] + 0.045 L-Aspartyl-tRNA(Asp) [cytosol] + 0.047 L-Glutamyl-tRNA(Glu) [cytosol] + 0.033 L-Phenylalanyl-tRNA(Phe) [cytosol] + 0.076 Glycyl-tRNA(Gly) [cytosol] + 0.028 L-Histidyl-tRNA(His) [cytosol] + 0.046 L-Isoleucyl-tRNA(Ile) [cytosol] + 0.036 L-Lysine-tRNA (Lys) [cytosol] + 0.065 L-Leucyl-tRNA(Leu) [cytosol] + 0.019 L-Methionyl-tRNA (Met) [cytosol] + 0.037 L-Asparaginyl-tRNA(Asn) [cytosol] + 0.044 L-Prolyl-tRNA(Pro) [cytosol] + 0.048 L-Glutaminyl-tRNA(Gln) [cytosol] + 0.048 L-Arginyl-tRNA(Arg) [cytosol] + 0.044 L-Seryl-tRNA(Ser) [cytosol] + 0.042 L-Threonyl-tRNA(Thr) [cytosol] + 0.059 L-Valyl-tRNA(Val) [cytosol] + 0.02 L-Tryptophanyl-tRNA(Trp) [cytosol] + 0.027 L-Tyrosyl-tRNA(Tyr) [cytosol] + 0.001 Bis-molybdopterin guanine dinucleotide [cytosol] + 4.24 ATP [cytosol] => 0.02 TRNA(Met) [cytosol] + 0.001 L-Methionine [cytosol] + 0.001 Formate [cytosol] + 1.697 GDP [cytosol] + 5.937 Phosphate [cytosol] + 6.786 H+ [cytosol] + 0.074 TRNA(Ala) [cytosol] + 0.01 TRNA(Cys) [cytosol] + 0.045 TRNA(Asp) [cytosol] + 0.047 TRNA (Glu) [cytosol] + 0.033 TRNA(Phe) [cytosol] + 0.076 TRNA(Gly) [cytosol] + 0.028 TRNA(His) [cytosol] + 0.046 TRNA(Ile) [cytosol] + 0.036 TRNA(Lys) [cytosol] + 0.065 TRNA(Leu) [cytosol] + 0.037 TRNA Asn C10H17O10PR2 [cytosol] + 0.044 TRNA(Pro) [cytosol] + 0.048 TRNA(Gln) [cytosol] + 0.048 TRNA(Arg) [cytosol] + 0.044 TRNA(Ser) [cytosol] + 0.042 TRNA(Thr) [cytosol] + 0.059 TRNA(Val) [cytosol] + 0.02 TRNA(Trp) [cytosol] + 0.027 TRNA(Tyr) [cytosol] + 0.848 capacity pm_translation [cytosol] + 4.24 ADP [cytosol] + 0.0848 capacity pm_folding [cytosol] + 0.848 capacity pm_secretion [cytosol] + macromolecule b0997 (P33225) [inner membrane]. production reaction for b0997 (µmol), no gene assigned.
- 0.001 N-Formylmethionyl-tRNA [cytosol] + 0.827 GTP [cytosol] + 2.894 H2O [cytosol] + 0.038 L-Alanyl-tRNA(Ala) [cytosol] + 0.006 L-Cysteinyl-tRNA(Cys) [cytosol] + 0.024 L-Aspartyl-tRNA(Asp) [cytosol] + 0.022 L-Glutamyl-tRNA(Glu) [cytosol] + 0.013 L-Phenylalanyl-tRNA(Phe) [cytosol] + 0.025 Glycyl-tRNA(Gly) [cytosol] + 0.007 L-Histidyl-tRNA(His) [cytosol] + 0.014 L-Isoleucyl-tRNA(Ile) [cytosol] + 0.027 L-Lysine-tRNA (Lys) [cytosol] + 0.038 L-Leucyl-tRNA(Leu) [cytosol] + 0.012 L-Methionyl-tRNA (Met) [cytosol] + 0.018 L-Asparaginyl-tRNA(Asn) [cytosol] + 0.024 L-Prolyl-tRNA(Pro) [cytosol] + 0.03 L-Glutaminyl-tRNA(Gln) [cytosol] + 0.011 L-Arginyl-tRNA(Arg) [cytosol] + 0.027 L-Seryl-tRNA(Ser) [cytosol] + 0.023 L-Threonyl-tRNA(Thr) [cytosol] + 0.032 L-Valyl-tRNA(Val) [cytosol] + 0.006 L-Tryptophanyl-tRNA(Trp) [cytosol] + 0.016 L-Tyrosyl-tRNA(Tyr) [cytosol] + 2.065 ATP [cytosol] => 0.013 TRNA(Met) [cytosol] + 0.001 L-Methionine [cytosol] + 0.001 Formate [cytosol] + 0.827 GDP [cytosol] + 2.892 Phosphate [cytosol] + 3.306 H+ [cytosol] + 0.038 TRNA(Ala) [cytosol] + 0.006 TRNA(Cys) [cytosol] + 0.024 TRNA(Asp) [cytosol] + 0.022 TRNA (Glu) [cytosol] + 0.013 TRNA(Phe) [cytosol] + 0.025 TRNA(Gly) [cytosol] + 0.007 TRNA(His) [cytosol] + 0.014 TRNA(Ile) [cytosol] + 0.027 TRNA(Lys) [cytosol] + 0.038 TRNA(Leu) [cytosol] + 0.018 TRNA Asn C10H17O10PR2 [cytosol] + 0.024 TRNA(Pro) [cytosol] + 0.03 TRNA(Gln) [cytosol] + 0.011 TRNA(Arg) [cytosol] + 0.027 TRNA(Ser) [cytosol] + 0.023 TRNA(Thr) [cytosol] + 0.032 TRNA(Val) [cytosol] + 0.006 TRNA(Trp) [cytosol] + 0.016 TRNA(Tyr) [cytosol] + 0.413 capacity pm_translation [cytosol] + 2.065 ADP [cytosol] + 0.0413 capacity pm_folding [cytosol] + 0.413 capacity pm_secretion [cytosol] + macromolecule b1002 (P19926) [periplasm]. production reaction for b1002 (µmol), no gene assigned.
- 2 macromolecule b1002 (P19926) [periplasm] + 66.3696 fwd efficiency GAL1PPpp_enzyme [cytosol] => 0.826 compartment density for p [periplasm] + 0.826 compartment density for cell [cell]. GAL1PPpp_enzyme concentration (µmol), encoded by agp.
- 2 macromolecule b1002 (P19926) [periplasm] + 73.8778 fwd efficiency G1PPpp_iso2_enzyme [cytosol] => 0.826 compartment density for p [periplasm] + 0.826 compartment density for cell [cell]. G1PPpp_iso2_enzyme concentration (µmol), encoded by agp.
- 0.001 N-Formylmethionyl-tRNA + 0.397 GTP + 0.597 H2O + 0.022 L-Alanyl-tRNA(Ala) + 0.006 L-Aspartyl-tRNA(Asp) + 0.011 L-Glutamyl-tRNA(Glu) + 0.006 L-Phenylalanyl-tRNA(Phe) + 0.027 Glycyl-tRNA(Gly) + 0.003 L-Histidyl-tRNA(His) + 0.008 L-Isoleucyl-tRNA(Ile) + 0.007 L-Lysine-tRNA (Lys) + 0.013 L-Leucyl-tRNA(Leu) + 0.007 L-Methionyl-tRNA (Met) + 0.002 L-Asparaginyl-tRNA(Asn) + 0.009 L-Prolyl-tRNA(Pro) + 0.012 L-Glutaminyl-tRNA(Gln) + 0.007 L-Arginyl-tRNA(Arg) + 0.012 L-Seryl-tRNA(Ser) + 0.019 L-Threonyl-tRNA(Thr) + 0.016 L-Valyl-tRNA(Val) + 0.002 L-Tryptophanyl-tRNA(Trp) + 0.009 L-Tyrosyl-tRNA(Tyr) + 0.001 FMN + 0.198 ATP => 0.008 TRNA(Met) + 0.001 L-Methionine + 0.001 Formate + 0.397 GDP + 0.595 Phosphate + 0.794 H+ + 0.022 TRNA(Ala) + 0.006 TRNA(Asp) + 0.011 TRNA (Glu) + 0.006 TRNA(Phe) + 0.027 TRNA(Gly) + 0.003 TRNA(His) + 0.008 TRNA(Ile) + 0.007 TRNA(Lys) + 0.013 TRNA(Leu) + 0.002 TRNA Asn C10H17O10PR2 + 0.009 TRNA(Pro) + 0.012 TRNA(Gln) + 0.007 TRNA(Arg) + 0.012 TRNA(Ser) + 0.019 TRNA(Thr) + 0.016 TRNA(Val) + 0.002 TRNA(Trp) + 0.009 TRNA(Tyr) + 0.198 capacity pm_translation + 0.198 ADP + 0.0198 capacity pm_folding + macromolecule b1004 (P0A8G6) in the cytosol. production reaction for b1004 (µmol), no gene assigned.
- 4 macromolecule b1004 (P0A8G6) [cytosol] + 285.627 fwd efficiency NADH10_iso2_enzyme [cytosol] => 0.792 compartment density for c [cytosol] + 0.792 compartment density for cell [cell]. NADH10_iso2_enzyme concentration (µmol), encoded by wrbA.
- 4 macromolecule b1004 (P0A8G6) [cytosol] + 285.627 fwd efficiency NADH9_iso2_enzyme [cytosol] => 0.792 compartment density for c [cytosol] + 0.792 compartment density for cell [cell]. NADH9_iso2_enzyme concentration (µmol), encoded by wrbA.
- 4 macromolecule b1004 (P0A8G6) [cytosol] + 14.2813 fwd efficiency NADH5_iso2_enzyme [cytosol] => 0.792 compartment density for c [cytosol] + 0.792 compartment density for cell [cell]. NADH5_iso2_enzyme concentration (µmol), encoded by wrbA.